NT5004 (franciscozorrilla/melanie_screen_GEMs): Carbohydrates and related molecules
Organism: an organism or community that the file does not name
4 reactions and 4 genes.
The model file names no subsystems; reactions are grouped by the subsystem or pathway that their identifiers have in BiGG, VMH, KEGG or MetaCyc, so a group may be only a fragment of its pathway.

- H2O + Nicotinamide adenine dinucleotide + Aminoacetaldehyde → Glycine + H+ + Nicotinamide adenine dinucleotide - reduced in the cytosol. Aldehyde dehydrogenase  aminoacetaldehyde  NAD, no gene assigned.
- L-Arabinose + H+ + Nicotinamide adenine dinucleotide phosphate - reduced ⇌ Nicotinamide adenine dinucleotide phosphate + L Arabinitol in the cytosol. Arabinose reductase (EC 1.1.1.2, 1.1.1.21), encoded by NZ_CP040530_1_4116.
- ATP + 2-Inosose → ADP + Dihydroxyacetone phosphate + 2 H+ + Malonate semialdehyde in the cytosol. Inositol catabolic reactions  lumped, encoded by NZ_CP040530_1_662.
- 3 H2O + Alpha L Arabinan → 3 L-Arabinose in the extracellular space. Alpha N arabinofuranosidase, encoded by NZ_CP040530_1_3057 or NZ_CP040530_1_970.